Pathway: Microbial metabolism in diverse environments - Hydrogenophaga sp. SNF1 (part 1 of 3)
KEGG pathway hydr01120
Organism: Hydrogenophaga sp. SNF1 (Prokaryotes > Bacteria > Betaproteobacteria > Hydrogenophaga)
Derived from the reference map by orthology, which does not show that the pathway is active here.
Class: Pathway map

[Pentose phosphate pathway, non-oxidative phase, fructose-6P => ribose-5P (module M00007, complete in this genome)]
1) D-Fructose 6-phosphate + D-Glyceraldehyde 3-phosphate <=> D-Erythrose 4-phosphate + D-Xylulose 5-phosphate (R01067, EC 2.2.1.1). Catalysed by transketolase: tkt (SOM08_22260).
2) D-Erythrose 4-phosphate + D-Fructose 6-phosphate <=> Sedoheptulose 7-phosphate + D-Glyceraldehyde 3-phosphate. Sedoheptulose 7-phosphate + D-Glyceraldehyde 3-phosphate <=> D-Erythrose 4-phosphate + D-Fructose 6-phosphate (R08575, EC 2.2.1.2). Catalysed by transaldolase: tal (SOM08_04270).
3) Sedoheptulose 7-phosphate + D-Glyceraldehyde 3-phosphate <=> D-Ribose 5-phosphate + D-Xylulose 5-phosphate (R01641, EC 2.2.1.1). Catalysed by transketolase: tkt.
4) D-Xylulose 5-phosphate <=> D-Ribulose 5-phosphate. D-Ribulose 5-phosphate <=> D-Xylulose 5-phosphate (R01529, EC 5.1.3.1). Catalysed by ribulose-phosphate 3-epimerase: rpe (SOM08_01715).
5) D-Ribulose 5-phosphate <=> D-Ribose 5-phosphate. D-Ribose 5-phosphate <=> D-Ribulose 5-phosphate (R01056, EC 5.3.1.6). Catalysed by ribose 5-phosphate isomerase A: rpiA (SOM08_09710).

[Homoprotocatechuate degradation, homoprotocatechuate => 2-oxohept-3-enedioate (module M00533, complete in this genome)]
1) 3,4-Dihydroxyphenylacetate <=> 2-Hydroxy-5-carboxymethylmuconate semialdehyde. 3,4-Dihydroxyphenylacetate + Oxygen <=> 2-Hydroxy-5-carboxymethylmuconate semialdehyde (R03303, EC 1.13.11.15). Catalysed by 3,4-dihydroxyphenylacetate 2,3-dioxygenase: hpaD (SOM08_01470).
2) 2-Hydroxy-5-carboxymethylmuconate semialdehyde <=> 5-Carboxymethyl-2-hydroxymuconate. 2-Hydroxy-5-carboxymethylmuconate semialdehyde + NAD+ + H2O <=> 5-Carboxymethyl-2-hydroxymuconate + NADH + H+ (R04418, EC 1.1.1.312, 1.2.1.60). Catalysed by 5-carboxymethyl-2-hydroxymuconic-semialdehyde dehydrogenase: hpaE (SOM08_01465); 2-hydroxy-4-carboxymuconate semialdehyde hemiacetal dehydrogenase: SOM08_11690.
3) 5-Carboxymethyl-2-hydroxymuconate <=> 5-Carboxy-2-oxohept-3-enedioate (R04379, EC 5.3.3.10). Catalysed by 5-carboxymethyl-2-hydroxymuconate isomerase: SOM08_01475.
4) 5-Carboxy-2-oxohept-3-enedioate <=> 2-Hydroxyhepta-2,4-dienedioate. 5-Carboxy-2-oxohept-3-enedioate <=> 2-Hydroxyhepta-2,4-dienedioate + CO2 (R04380, EC 4.1.1.68). Catalysed by 5-oxopent-3-ene-1,2,5-tricarboxylate decarboxylase / 2-hydroxyhepta-2,4-diene-1,7-dioate isomerase: SOM08_01455, SOM08_01460.
5) 2-Hydroxyhepta-2,4-dienedioate <=> 2-Oxohept-3-enedioate. 2-Oxohept-3-enedioate <=> 2-Hydroxyhepta-2,4-dienedioate (R04134, EC 5.3.3.-). Catalysed by 5-oxopent-3-ene-1,2,5-tricarboxylate decarboxylase / 2-hydroxyhepta-2,4-diene-1,7-dioate isomerase: SOM08_01455, SOM08_01460.

[Entner-Doudoroff pathway, glucose-6P => glyceraldehyde-3P + pyruvate (module M00008, complete in this genome)]
1) beta-D-Glucose 6-phosphate <=> D-Glucono-1,5-lactone 6-phosphate. beta-D-Glucose 6-phosphate + NADP+ <=> D-Glucono-1,5-lactone 6-phosphate + NADPH + H+ (R02736, EC 1.1.1.363, 1.1.1.49). Catalysed by glucose-6-phosphate 1-dehydrogenase: zwf (SOM08_07310).
2) D-Glucono-1,5-lactone 6-phosphate <=> 6-Phospho-D-gluconate. D-Glucono-1,5-lactone 6-phosphate + H2O <=> 6-Phospho-D-gluconate (R02035, EC 3.1.1.31). Catalysed by 6-phosphogluconolactonase: pgl (SOM08_07305).
3) 6-Phospho-D-gluconate <=> 2-Dehydro-3-deoxy-6-phospho-D-gluconate. 6-Phospho-D-gluconate <=> 2-Dehydro-3-deoxy-6-phospho-D-gluconate + H2O (R02036, EC 4.2.1.12). Catalysed by phosphogluconate dehydratase: edd (SOM08_07300).
4) 2-Dehydro-3-deoxy-6-phospho-D-gluconate <=> D-Glyceraldehyde 3-phosphate + Pyruvate (R05605, EC 4.1.2.14). Catalysed by 2-dehydro-3-deoxyphosphogluconate aldolase / (4S)-4-hydroxy-2-oxoglutarate aldolase: eda (SOM08_07295).

[Assimilatory nitrate reduction, nitrate => ammonia (module M00531, complete in this genome)]
1) Nitrate <=> Nitrite. Nitrite + Acceptor + H2O <=> Nitrate + Reduced acceptor (R00798, EC 1.7.99.-). Catalysed by nitrate reductase / nitrite oxidoreductase, alpha subunit: SOM08_06655; nitrate reductase / nitrite oxidoreductase, beta subunit: narH (SOM08_06665); assimilatory nitrate reductase catalytic subunit: SOM08_15540; nitrate reductase gamma subunit: narI (SOM08_06675).
2) Nitrite <=> Ammonia. Ammonia + 3 NAD+ + 2 H2O <=> Nitrite + 3 NADH + 3 H+ (R00787, EC 1.7.1.4). Catalysed by nitrite reductase [NAD(P)H] small subunit: nirD (SOM08_15535); nitrite reductase [NAD(P)H] large subunit: nirB (SOM08_15530). Alternatively: Ammonia + 3 NADP+ + 2 H2O <=> Nitrite + 3 NADPH + 3 H+ (R00789, EC 1.7.1.4). Catalysed by nitrite reductase [NAD(P)H] small subunit: nirD; nitrite reductase [NAD(P)H] large subunit: nirB.

[Terephthalate degradation, terephthalate => 3,4-dihydroxybenzoate (module M00624, complete in this genome)]
1) Terephthalate <=> (3S,4R)-3,4-Dihydroxycyclohexa-1,5-diene-1,4-dicarboxylate. Terephthalate + Oxygen + NADH + H+ <=> (3S,4R)-3,4-Dihydroxycyclohexa-1,5-diene-1,4-dicarboxylate + NAD+ (R05148, EC 1.14.12.15). Catalysed by terephthalate 1,2-dioxygenase oxygenase component alpha subunit: SOM08_05250, SOM08_12235; terephthalate 1,2-dioxygenase oxygenase component beta subunit: SOM08_05245, SOM08_12240; terephthalate 1,2-dioxygenase reductase component: SOM08_12250.
2) (3S,4R)-3,4-Dihydroxycyclohexa-1,5-diene-1,4-dicarboxylate <=> 3,4-Dihydroxybenzoate. (3S,4R)-3,4-Dihydroxycyclohexa-1,5-diene-1,4-dicarboxylate + NAD+ <=> 3,4-Dihydroxybenzoate + CO2 + NADH + H+ (R01633, EC 1.3.1.53). Catalysed by 1,2-dihydroxy-3,5-cyclohexadiene-1,4-dicarboxylate dehydrogenase: SOM08_12245.

[Phosphate acetyltransferase-acetate kinase pathway, acetyl-CoA => acetate (module M00579, complete in this genome)]
1) Acetyl-CoA <=> Acetyl phosphate. Acetyl-CoA + Orthophosphate <=> CoA + Acetyl phosphate (R00230, EC 2.3.1.8). Catalysed by phosphate acetyltransferase: SOM08_08590.
2) Acetyl phosphate <=> Acetate. ATP + Acetate <=> ADP + Acetyl phosphate (R00315, EC 2.7.2.1). Catalysed by acetate kinase: SOM08_08595.

[CAM (Crassulacean acid metabolism), dark (module M00168, complete in this genome)]
1) Phosphoenolpyruvate + CO2 <=> Oxaloacetate. Orthophosphate + Oxaloacetate <=> H2O + Phosphoenolpyruvate + CO2 (R00345, EC 4.1.1.31). Catalysed by phosphoenolpyruvate carboxylase: ppc (SOM08_05395).
2) Oxaloacetate <=> (S)-Malate. (S)-Malate + NAD+ <=> Oxaloacetate + NADH + H+ (R00342, EC 1.1.1.37). Catalysed by malate dehydrogenase: SOM08_16010.

[Reductive pentose phosphate cycle (Calvin cycle) (module M00165, partly present)]
1) CO2 + D-Ribulose 1,5-bisphosphate <=> 3-Phospho-D-glycerate. Reaction R00024. No gene is listed for this step.
2) 3-Phospho-D-glycerate <=> 3-Phospho-D-glyceroyl phosphate. ATP + 3-Phospho-D-glycerate <=> ADP + 3-Phospho-D-glyceroyl phosphate (R01512, EC 2.7.2.3). Catalysed by phosphoglycerate kinase: SOM08_21805.
3) 3-Phospho-D-glyceroyl phosphate <=> D-Glyceraldehyde 3-phosphate. D-Glyceraldehyde 3-phosphate + Orthophosphate + NAD+ <=> 3-Phospho-D-glyceroyl phosphate + NADH + H+ (R01061, EC 1.2.1.12). Catalysed by glyceraldehyde 3-phosphate dehydrogenase (phosphorylating): gap (SOM08_22255).
4) D-Glyceraldehyde 3-phosphate <=> Glycerone phosphate (R01015, EC 5.3.1.1). Catalysed by triosephosphate isomerase (TIM): tpiA (SOM08_15475).
5) D-Glyceraldehyde 3-phosphate + Glycerone phosphate <=> D-Fructose 1,6-bisphosphate. D-Fructose 1,6-bisphosphate <=> Glycerone phosphate + D-Glyceraldehyde 3-phosphate (R01068, EC 4.1.2.13). Catalysed by fructose-bisphosphate aldolase, class II: fba (SOM08_19290).
6) D-Fructose 1,6-bisphosphate <=> D-Fructose 6-phosphate. D-Fructose 1,6-bisphosphate + H2O <=> D-Fructose 6-phosphate + Orthophosphate (R00762, EC 3.1.3.11). Catalysed by fructose-1,6-bisphosphatase I: SOM08_05880.
7) D-Fructose 6-phosphate + D-Glyceraldehyde 3-phosphate <=> D-Erythrose 4-phosphate + D-Xylulose 5-phosphate. Reaction R01067 (tkt), as in step 1 of module M00007.
8) D-Erythrose 4-phosphate + Glycerone phosphate <=> Sedoheptulose 1,7-bisphosphate. Sedoheptulose 1,7-bisphosphate <=> Glycerone phosphate + D-Erythrose 4-phosphate (R01829, EC 4.1.2.13). Catalysed by fructose-bisphosphate aldolase, class II: fba.
9) From the product of step 7: D-Erythrose 4-phosphate + D-Fructose 6-phosphate <=> Sedoheptulose 7-phosphate + D-Glyceraldehyde 3-phosphate. Reaction R08575 (tal), as in step 2 of module M00007.
10) From the product of step 8: Sedoheptulose 1,7-bisphosphate <=> Sedoheptulose 7-phosphate. Reaction R01845. No gene is listed for this step.
11) Sedoheptulose 7-phosphate + D-Glyceraldehyde 3-phosphate <=> D-Ribose 5-phosphate + D-Xylulose 5-phosphate. Reaction R01641 (tkt), as in step 3 of module M00007.
12) D-Ribose 5-phosphate <=> D-Ribulose 5-phosphate. Reaction R01056 (rpiA), as in step 5 of module M00007.
13) From the product of step 11: D-Xylulose 5-phosphate <=> D-Ribulose 5-phosphate. Reaction R01529 (rpe), as in step 4 of module M00007.
14) D-Ribulose 5-phosphate <=> D-Ribulose 1,5-bisphosphate. Reaction R01523. No gene is listed for this step.

[Dicarboxylate-hydroxybutyrate cycle (module M00374, partly present)]
1) Acetyl-CoA <=> Pyruvate. Reaction R01196. No gene is listed for this step.
2) Pyruvate <=> Phosphoenolpyruvate. ATP + Pyruvate + H2O <=> AMP + Phosphoenolpyruvate + Orthophosphate (R00199, EC 2.7.9.2). Catalysed by pyruvate, water dikinase: ppsA (SOM08_10450).
3) Phosphoenolpyruvate <=> Oxaloacetate. Reaction R00345 (ppc), as in step 1 of module M00168.
4) Oxaloacetate <=> (S)-Malate. Reaction R00342 (SOM08_16010), as in step 2 of module M00168.
5) (S)-Malate <=> Fumarate. (S)-Malate <=> Fumarate + H2O (R01082, EC 4.2.1.2). Catalysed by fumarate hydratase, class I: SOM08_14345; fumarate hydratase, class II: SOM08_09430.
6) Fumarate <=> Succinate. Quinone + Succinate <=> Hydroquinone + Fumarate (R02164, EC 1.3.5.1). Catalysed by succinate dehydrogenase flavoprotein subunit: sdhA (SOM08_16030); succinate dehydrogenase iron-sulfur subunit: SOM08_16035; succinate dehydrogenase cytochrome b subunit: sdhC (SOM08_16020); succinate dehydrogenase membrane anchor subunit: sdhD (SOM08_16025).
7) Succinate <=> Succinyl-CoA. ATP + Succinate + CoA <=> ADP + Orthophosphate + Succinyl-CoA (R00405, EC 6.2.1.5). Catalysed by succinyl-CoA synthetase alpha subunit: sucD (SOM08_22170); succinyl-CoA synthetase beta subunit: sucC (SOM08_22175).
8) Succinyl-CoA <=> Succinate semialdehyde. Reaction R09280. No gene is listed for this step.
9) Succinate semialdehyde <=> 4-Hydroxybutanoic acid. Reaction R09281. No gene is listed for this step.
10) 4-Hydroxybutanoic acid <=> 4-Hydroxybutyryl-CoA. Reaction R09279. No gene is listed for this step.
11) 4-Hydroxybutyryl-CoA <=> Crotonoyl-CoA. 4-Hydroxybutyryl-CoA <=> Crotonoyl-CoA + H2O (R10782, EC 4.2.1.120). Catalysed by 4-hydroxybutyryl-CoA dehydratase / vinylacetyl-CoA-Delta-isomerase: SOM08_13265.
12) Crotonoyl-CoA <=> (S)-3-Hydroxybutanoyl-CoA. (S)-3-Hydroxybutanoyl-CoA <=> Crotonoyl-CoA + H2O (R03026, EC 4.2.1.17). Catalysed by enoyl-CoA hydratase: SOM08_17265, SOM08_17970, SOM08_20650; 3-hydroxyacyl-CoA dehydrogenase / enoyl-CoA hydratase / 3-hydroxybutyryl-CoA epimerase: SOM08_13560.
13) (S)-3-Hydroxybutanoyl-CoA <=> Acetoacetyl-CoA. (S)-3-Hydroxybutanoyl-CoA + NAD+ <=> Acetoacetyl-CoA + NADH + H+ (R01975, EC 1.1.1.35). Catalysed by 3-hydroxyacyl-CoA dehydrogenase / enoyl-CoA hydratase / 3-hydroxybutyryl-CoA epimerase: SOM08_13560; 3-hydroxyacyl-CoA dehydrogenase: SOM08_14570, SOM08_18105.
14) Acetoacetyl-CoA <=> Acetyl-CoA. 2 Acetyl-CoA <=> CoA + Acetoacetyl-CoA (R00238, EC 2.3.1.16, 2.3.1.9). Catalysed by acetyl-CoA C-acetyltransferase: SOM08_02215, bktB (SOM08_07710), SOM08_12125, SOM08_13565, SOM08_14290, SOM08_14575, SOM08_20450, SOM08_20660; acetyl-CoA acyltransferase: SOM08_14575, SOM08_18100.

[Pentose phosphate pathway (Pentose phosphate cycle) (module M00004, partly present)]
1) beta-D-Glucose 6-phosphate <=> D-Glucono-1,5-lactone 6-phosphate. Reaction R02736 (zwf), as in step 1 of module M00008. Alternatively: beta-D-Glucose 6-phosphate + NAD+ <=> D-Glucono-1,5-lactone 6-phosphate + NADH + H+ (R10907, EC 1.1.1.363). Catalysed by glucose-6-phosphate 1-dehydrogenase: zwf.
2) D-Glucono-1,5-lactone 6-phosphate <=> 6-Phospho-D-gluconate. Reaction R02035 (pgl), as in step 2 of module M00008.
3) 6-Phospho-D-gluconate <=> D-Ribulose 5-phosphate. Reaction R01528 or R10221. No gene is listed for this step.
4) D-Ribulose 5-phosphate <=> D-Xylulose 5-phosphate. Reaction R01529 (rpe), as in step 4 of module M00007.
5) From the product of step 3: D-Ribulose 5-phosphate <=> D-Ribose 5-phosphate. Reaction R01056 (rpiA), as in step 5 of module M00007.
6) D-Ribose 5-phosphate + D-Xylulose 5-phosphate <=> Sedoheptulose 7-phosphate + D-Glyceraldehyde 3-phosphate. Reaction R01641 (tkt), as in step 3 of module M00007.
7) Sedoheptulose 7-phosphate + D-Glyceraldehyde 3-phosphate <=> D-Erythrose 4-phosphate + D-Fructose 6-phosphate. Reaction R08575 (tal), as in step 2 of module M00007.
8) D-Erythrose 4-phosphate + D-Xylulose 5-phosphate <=> D-Fructose 6-phosphate + D-Glyceraldehyde 3-phosphate. Reaction R01067 (tkt), as in step 1 of module M00007.
9) D-Fructose 6-phosphate <=> alpha-D-Glucose 6-phosphate. alpha-D-Glucose 6-phosphate <=> D-Fructose 6-phosphate (R13199, EC 5.3.1.9). Catalysed by glucose-6-phosphate isomerase: pgi (SOM08_07290).
10) alpha-D-Glucose 6-phosphate <=> beta-D-Glucose 6-phosphate (R02739, EC 5.1.3.15, 5.3.1.9). Catalysed by glucose-6-phosphate 1-epimerase: SOM08_04115; glucose-6-phosphate isomerase: pgi.

[Reductive citrate cycle (Arnon-Buchanan cycle) (module M00173, partly present)]
1) Acetyl-CoA <=> Pyruvate. Reaction R01196 or R10866. No gene is listed for this step.
2) Pyruvate <=> Phosphoenolpyruvate. Reaction R00199 (ppsA), as in step 2 of module M00374.
3) Phosphoenolpyruvate <=> Oxaloacetate. Reaction R00345 (ppc), as in step 1 of module M00168.
4) Oxaloacetate <=> (S)-Malate. Reaction R00342 (SOM08_16010), as in step 2 of module M00168.
5) (S)-Malate <=> Fumarate. Reaction R01082 (SOM08_14345, SOM08_09430), as in step 5 of module M00374.
6) Fumarate <=> Succinate. Reaction R02164 (sdhA, SOM08_16035, sdhC, sdhD), as in step 6 of module M00374.
7) Succinate <=> Succinyl-CoA. Reaction R00405 (sucD, sucC), as in step 7 of module M00374.
8) Succinyl-CoA <=> 2-Oxoglutarate. Reaction R01197. No gene is listed for this step.
9) 2-Oxoglutarate <=> Isocitrate. Isocitrate + NADP+ <=> 2-Oxoglutarate + CO2 + NADPH + H+ (R00267, EC 1.1.1.42). Catalysed by isocitrate dehydrogenase: SOM08_13875, icd (SOM08_13885).
10) Isocitrate <=> cis-Aconitate. Isocitrate <=> cis-Aconitate + H2O (R01900, EC 4.2.1.3). Catalysed by aconitate hydratase 2 / 2-methylisocitrate dehydratase: acnB (SOM08_15995); aconitate hydratase A / 2-methylisocitrate dehydratase: acnA (SOM08_15965).
11) cis-Aconitate <=> Citrate. Citrate <=> cis-Aconitate + H2O (R01325, EC 4.2.1.3). Catalysed by aconitate hydratase 2 / 2-methylisocitrate dehydratase: acnB; aconitate hydratase A / 2-methylisocitrate dehydratase: acnA.
12) Citrate <=> (3S)-Citryl-CoA. Reaction R01322. No gene is listed for this step.
13) (3S)-Citryl-CoA <=> Oxaloacetate + Acetyl-CoA. Reaction R00354. No gene is listed for this step.

[Lysine degradation, bacteria, L-lysine => glutarate => succinate/acetyl-CoA (module M00957, partly present)]
1) L-Lysine <=> 5-Aminopentanamide. L-Lysine + Oxygen <=> 5-Aminopentanamide + CO2 + H2O (R00449, EC 1.13.12.2). Catalysed by lysine 2-monooxygenase: SOM08_01590.
2) 5-Aminopentanamide <=> 5-Aminopentanoate. 5-Aminopentanamide + H2O <=> 5-Aminopentanoate + Ammonia (R02273, EC 3.5.1.30). Catalysed by 5-aminopentanamidase: SOM08_01585.
3) 5-Aminopentanoate <=> 5-Oxopentanoate. Reaction R02274. No gene is listed for this step.
4) 5-Oxopentanoate <=> Glutarate. 5-Oxopentanoate + NAD+ + H2O <=> Glutarate + NADH + H+ (R02401, EC 1.2.1.20). Catalysed by succinate-semialdehyde dehydrogenase / glutarate-semialdehyde dehydrogenase: SOM08_08985, SOM08_19940, SOM08_20315.
5) Glutarate + 2-Oxoglutarate <=> (S)-2-Hydroxyglutarate + Succinate. Reaction R12216. No gene is listed for this step.
6) (S)-2-Hydroxyglutarate <=> 2-Oxoglutarate. Reaction R12217. No gene is listed for this step.
7) From the product of step 4: Glutarate <=> Glutaryl-CoA. Glutarate + Succinyl-CoA <=> Glutaryl-CoA + Succinate (R13035, EC 2.8.3.-). Catalysed by glutaryl-CoA transferase: SOM08_21110.
8) Glutaryl-CoA <=> Crotonoyl-CoA. Glutaryl-CoA + Electron-transferring flavoprotein <=> Crotonoyl-CoA + Reduced electron-transferring flavoprotein + CO2 (R02488, EC 1.3.8.6). Catalysed by glutaryl-CoA dehydrogenase: SOM08_06435.
9) Crotonoyl-CoA <=> (S)-3-Hydroxybutanoyl-CoA. Reaction R03026 (SOM08_17265, SOM08_17970, SOM08_20650, SOM08_13560), as in step 12 of module M00374.
10) (S)-3-Hydroxybutanoyl-CoA <=> Acetoacetyl-CoA. Reaction R01975 (SOM08_13560, SOM08_14570, SOM08_18105), as in step 13 of module M00374.
11) Acetoacetyl-CoA <=> Acetyl-CoA. Reaction R00238 (SOM08_02215, bktB, SOM08_12125, SOM08_13565, SOM08_14290, SOM08_14575, SOM08_20450, SOM08_20660, SOM08_18100), as in step 14 of module M00374.

[Phenylacetate degradation, phenylaxetate => acetyl-CoA/succinyl-CoA (module M00878, partly present)]
1) Phenylacetic acid <=> Phenylacetyl-CoA. ATP + Phenylacetic acid + CoA <=> AMP + Diphosphate + Phenylacetyl-CoA (R02539, EC 6.2.1.30). Catalysed by phenylacetate-CoA ligase: paaK (SOM08_17250).
2) Phenylacetyl-CoA <=> 2-(1,2-Epoxy-1,2-dihydrophenyl)acetyl-CoA. Phenylacetyl-CoA + Oxygen + NADPH + H+ <=> 2-(1,2-Epoxy-1,2-dihydrophenyl)acetyl-CoA + H2O + NADP+ (R09838, EC 1.14.13.149). Catalysed by ring-1,2-phenylacetyl-CoA epoxidase subunit PaaA: paaA (SOM08_02485); ring-1,2-phenylacetyl-CoA epoxidase subunit PaaB: paaB (SOM08_02480); ring-1,2-phenylacetyl-CoA epoxidase subunit PaaC: paaC (SOM08_02475); ring-1,2-phenylacetyl-CoA epoxidase subunit PaaD: paaD (SOM08_02470); ring-1,2-phenylacetyl-CoA epoxidase subunit PaaE: SOM08_02465.
3) 2-(1,2-Epoxy-1,2-dihydrophenyl)acetyl-CoA <=> 2-Oxepin-2(3H)-ylideneacetyl-CoA (R09837, EC 5.3.3.18). Catalysed by 2-(1,2-epoxy-1,2-dihydrophenyl)acetyl-CoA isomerase: SOM08_17260, SOM08_20525.
4) 2-Oxepin-2(3H)-ylideneacetyl-CoA <=> 3-Oxo-5,6-dehydrosuberyl-CoA semialdehyde. Reaction R09836. No gene is listed for this step.
5) 3-Oxo-5,6-dehydrosuberyl-CoA semialdehyde <=> 3-Oxo-5,6-dehydrosuberyl-CoA. Reaction R09820. No gene is listed for this step.
6) 3-Oxo-5,6-dehydrosuberyl-CoA <=> 5-Carboxy-2-pentenoyl-CoA. 3-Oxo-5,6-dehydrosuberyl-CoA + CoA <=> 5-Carboxy-2-pentenoyl-CoA + Acetyl-CoA (R09839, EC 2.3.1.223). Catalysed by 2-(1,2-epoxy-1,2-dihydrophenyl)acetyl-CoA isomerase: SOM08_17260, SOM08_20525.
7) 5-Carboxy-2-pentenoyl-CoA <=> (3S)-3-Hydroxyadipyl-CoA. 5-Carboxy-2-pentenoyl-CoA + H2O <=> (3S)-3-Hydroxyadipyl-CoA (R06942, EC 4.2.1.17). Catalysed by enoyl-CoA hydratase: SOM08_17265, SOM08_17970, SOM08_20650; 3-hydroxyacyl-CoA dehydrogenase / enoyl-CoA hydratase / 3-hydroxybutyryl-CoA epimerase: SOM08_13560.
8) (3S)-3-Hydroxyadipyl-CoA <=> 3-Oxoadipyl-CoA. (3S)-3-Hydroxyadipyl-CoA + NAD+ <=> 3-Oxoadipyl-CoA + NADH + H+ (R06941, EC 1.1.1.157, 1.1.1.35). Catalysed by 3-hydroxybutyryl-CoA dehydrogenase: SOM08_06485, SOM08_13790, SOM08_18285, SOM08_20645; 3-hydroxyacyl-CoA dehydrogenase / enoyl-CoA hydratase / 3-hydroxybutyryl-CoA epimerase: SOM08_13560.
9) 3-Oxoadipyl-CoA <=> Succinyl-CoA. Succinyl-CoA + Acetyl-CoA <=> CoA + 3-Oxoadipyl-CoA (R00829, EC 2.3.1.16, 2.3.1.174). Catalysed by acetyl-CoA acyltransferase: SOM08_14575, SOM08_18100; 3-oxoadipyl-CoA thiolase: pcaF (SOM08_09435), pcaF (SOM08_17980).

[Formaldehyde assimilation, serine pathway (module M00346, partly present)]
1) Glycine <=> L-Serine. 5,10-Methylenetetrahydrofolate + Glycine + H2O <=> Tetrahydrofolate + L-Serine (R00945, EC 2.1.2.1). Catalysed by glycine hydroxymethyltransferase: glyA (SOM08_09180).
2) L-Serine <=> Hydroxypyruvate. Reaction R00588. No gene is listed for this step.
3) Hydroxypyruvate <=> D-Glycerate. D-Glycerate + NAD+ <=> Hydroxypyruvate + NADH + H+ (R01388, EC 1.1.1.81). Catalysed by glyoxylate/hydroxypyruvate/2-ketogluconate reductase: SOM08_10330; glyoxylate/hydroxypyruvate reductase: SOM08_02320.
4) D-Glycerate <=> 2-Phospho-D-glycerate. D-Glycerate + ATP <=> 2-Phospho-D-glycerate + ADP (R08572, EC 2.7.1.165). Catalysed by glycerate 2-kinase: SOM08_05470.
5) 2-Phospho-D-glycerate <=> Phosphoenolpyruvate. 2-Phospho-D-glycerate <=> Phosphoenolpyruvate + H2O (R00658, EC 4.2.1.11). Catalysed by enolase 1/2/3: eno (SOM08_12695).
6) Phosphoenolpyruvate <=> Oxaloacetate. Reaction R00345 (ppc), as in step 1 of module M00168.
7) Oxaloacetate <=> (S)-Malate. Reaction R00342 (SOM08_16010), as in step 2 of module M00168.
8) (S)-Malate <=> L-Malyl-CoA. Reaction R01256. No gene is listed for this step.
9) L-Malyl-CoA <=> Glyoxylate. Reaction R00473. No gene is listed for this step.
10) Glyoxylate <=> Glycine. Reaction R00588. No gene is listed for this step.

[Assimilatory sulfate reduction, sulfate => H2S (module M00176, partly present)]
1) Sulfate <=> Adenylyl sulfate. ATP + Sulfate <=> Diphosphate + Adenylyl sulfate (R00529, EC 2.7.7.4). Catalysed by sulfate adenylyltransferase subunit 1: SOM08_12510; sulfate adenylyltransferase subunit 2: cysD (SOM08_12515).
2) Adenylyl sulfate <=> 3'-Phosphoadenylyl sulfate. Reaction R00509. No gene is listed for this step.
3) 3'-Phosphoadenylyl sulfate <=> Sulfite. Thioredoxin + 3'-Phosphoadenylyl sulfate <=> Thioredoxin disulfide + Sulfite + Adenosine 3',5'-bisphosphate (R02021, EC 1.8.4.8). Catalysed by phosphoadenosine phosphosulfate reductase: SOM08_12520.
4) Sulfite <=> Hydrogen sulfide. Hydrogen sulfide + 3 NADP+ + 3 H2O <=> Sulfite + 3 NADPH + 3 H+ (R00858, EC 1.8.1.2). Catalysed by sulfite reductase (NADPH) flavoprotein alpha-component: SOM08_07205, SOM08_10175; sulfite reductase (NADPH) hemoprotein beta-component: SOM08_12530.

[Dimethylsulfoniopropionate (DMSP) degradation, demethylation pathway, DMSP => methanethiol (module M00990, partly present)]
1) S,S-Dimethyl-beta-propiothetin <=> 3-(Methylthio)propanoate. Reaction R10333. No gene is listed for this step.
2) 3-(Methylthio)propanoate <=> 3-(Methylthio)propanoyl-CoA. ATP + 3-(Methylthio)propanoate + CoA <=> AMP + Diphosphate + 3-(Methylthio)propanoyl-CoA (R10820, EC 6.2.1.44). Catalysed by 3-(methylthio)propionyl---CoA ligase: SOM08_11045, SOM08_14530, SOM08_14915.
3) 3-(Methylthio)propanoyl-CoA <=> 3-(Methylthio)acryloyl-CoA. 3-(Methylthio)propanoyl-CoA + Acceptor <=> 3-(Methylthio)acryloyl-CoA + Reduced acceptor (R11130, EC 1.3.99.41). Catalysed by 3-(methylsulfanyl)propanoyl-CoA dehydrogenase: SOM08_02930, SOM08_07135, SOM08_18115.
4) 3-(Methylthio)acryloyl-CoA <=> Methanethiol + Acetaldehyde. 3-(Methylthio)acryloyl-CoA + 2 H2O <=> Acetaldehyde + Methanethiol + CoA + CO2 (R10936, EC 4.2.1.155). Catalysed by (methylthio)acryloyl-CoA hydratase: SOM08_10880.

[Further reactions]
  Acetyl-CoA <=> Malonyl-CoA. ATP + Acetyl-CoA + HCO3- <=> ADP + Orthophosphate + Malonyl-CoA (R00742, EC 6.4.1.2). Catalysed by acetyl-CoA carboxylase, biotin carboxylase subunit: accC (SOM08_04940); acetyl-CoA carboxylase carboxyl transferase subunit alpha: SOM08_09235; acetyl-CoA carboxylase carboxyl transferase subunit beta: accD (SOM08_16100); acetyl-CoA carboxylase biotin carboxyl carrier protein: accB (SOM08_04935).
  3-Hydroxypropionyl-CoA <=> Propenoyl-CoA. 3-Hydroxypropionyl-CoA <=> Propenoyl-CoA + H2O (R03045, EC 4.2.1.17). Catalysed by enoyl-CoA hydratase: SOM08_17265, SOM08_17970, SOM08_20650; 3-hydroxyacyl-CoA dehydrogenase / enoyl-CoA hydratase / 3-hydroxybutyryl-CoA epimerase: SOM08_13560.
  Propenoyl-CoA <=> Propanoyl-CoA. Propanoyl-CoA + NADP+ <=> Propenoyl-CoA + NADPH + H+ (R00919, EC 1.3.1.-). Catalysed by acrylyl-CoA reductase (NADPH): SOM08_19450.
  Propanoyl-CoA <=> (S)-Methylmalonyl-CoA. ATP + Propanoyl-CoA + HCO3- <=> ADP + Orthophosphate + (S)-Methylmalonyl-CoA (R01859, EC 6.4.1.3). Catalysed by propionyl-CoA carboxylase alpha subunit: SOM08_11820; propionyl-CoA carboxylase beta subunit: SOM08_11815.
  (R)-Methylmalonyl-CoA <=> Succinyl-CoA (R00833, EC 5.4.99.2). Catalysed by methylmalonyl-CoA mutase: scpA (SOM08_11805).
  2-Methylfumaryl-CoA <=> 3-Methylfumaryl-CoA (R09283, EC 5.4.1.3). Catalysed by 2-methylfumaryl-CoA isomerase: SOM08_20625.
  3-Methylfumaryl-CoA <=> (3S)-Citramalyl-CoA. 3-Methylfumaryl-CoA + H2O <=> (3S)-Citramalyl-CoA (R09282, EC 4.2.1.153). Catalysed by 3-methylfumaryl-CoA hydratase: SOM08_20640.
  2-Hydroxy-2,4-pentadienoate <=> 4-Hydroxy-2-oxopentanoate. 2-Hydroxy-2,4-pentadienoate + H2O <=> 4-Hydroxy-2-oxopentanoate (R02601, EC 4.2.1.80). Catalysed by 2-keto-4-pentenoate hydratase: SOM08_05450.
  Acetoacetyl-CoA <=> (R)-3-Hydroxybutanoyl-CoA. (R)-3-Hydroxybutanoyl-CoA + NADP+ <=> Acetoacetyl-CoA + NADPH + H+ (R01977, EC 1.1.1.36). Catalysed by acetoacetyl-CoA reductase: phbB (SOM08_08580), phbB (SOM08_12130).
  (2S)-Methylsuccinyl-CoA <=> 2-Methylfumaryl-CoA. (2S)-Methylsuccinyl-CoA + Electron-transferring flavoprotein <=> 2-Methylfumaryl-CoA + Reduced electron-transferring flavoprotein (R09293, EC 1.3.8.12). Catalysed by (2S)-methylsuccinyl-CoA dehydrogenase: SOM08_20630.
  Oxaloacetate + Acetyl-CoA <=> Citrate. Citrate + CoA <=> Acetyl-CoA + H2O + Oxaloacetate (R00351, EC 2.3.3.1). Catalysed by citrate synthase: SOM08_16045.
  Isocitrate <=> Oxalosuccinate. Isocitrate + NADP+ <=> Oxalosuccinate + NADPH + H+ (R01899, EC 1.1.1.42). Catalysed by isocitrate dehydrogenase: SOM08_13875, icd.
  Oxalosuccinate <=> 2-Oxoglutarate. Oxalosuccinate <=> 2-Oxoglutarate + CO2 (R00268, EC 1.1.1.42). Catalysed by isocitrate dehydrogenase: SOM08_13875, icd.
  2-Oxoglutarate <=> L-Glutamate. L-Glutamate + NADP+ + H2O <=> 2-Oxoglutarate + Ammonia + NADPH + H+ (R00248, EC 1.4.1.13, 1.4.1.3, 1.4.1.4). Catalysed by glutamate dehydrogenase (NAD(P)+): SOM08_15375; glutamate dehydrogenase (NADP+): gdhA (SOM08_01955); glutamate synthase (NADPH) large chain: SOM08_04425; glutamate synthase (NADPH) small chain: SOM08_04430.
  D-Lysine <=> 6-Amino-2-oxohexanoate (R13034). Catalysed by D-lysine oxidase: SOM08_11505.
  Delta1-Piperideine-2-carboxylate <=> L-Pipecolate. L-Pipecolate + NADP+ <=> Delta1-Piperideine-2-carboxylate + NADPH + H+ (R02203, EC 1.5.1.1). Catalysed by 1-piperideine-2-carboxylate/1-pyrroline-2-carboxylate reductase [NAD(P)H]: SOM08_20425.
  L-Pipecolate <=> (S)-2,3,4,5-Tetrahydropyridine-2-carboxylate. (S)-2,3,4,5-Tetrahydropyridine-2-carboxylate <=> L-Pipecolate (R08414). Catalysed by L-pipecolate oxidase: SOM08_06690.
  trans-Cinnamate <=> cis-3-(3-Carboxyethenyl)-3,5-cyclohexadiene-1,2-diol. trans-Cinnamate + Oxygen + NADH + H+ <=> cis-3-(3-Carboxyethenyl)-3,5-cyclohexadiene-1,2-diol + NAD+ (R06783, EC 1.14.12.19). Catalysed by 3-phenylpropionate/trans-cinnamate dioxygenase ferredoxin reductase component: SOM08_20580, SOM08_21065.
  trans-3-Hydroxycinnamate <=> trans-2,3-Dihydroxycinnamate. trans-3-Hydroxycinnamate + Oxygen + NADH + H+ <=> trans-2,3-Dihydroxycinnamate + H2O + NAD+ (R06787, EC 1.14.13.127). Catalysed by 3-(3-hydroxy-phenyl)propionate hydroxylase: SOM08_13615, SOM08_16845.
  p-Tolualdehyde <=> Toluate. p-Tolualdehyde + NADP+ + H2O <=> Toluate + NADPH + H+ (R05289, EC 1.2.1.28). Catalysed by benzaldehyde dehydrogenase (NAD): SOM08_21600.
  2-Methylbenzaldehyde <=> o-Toluate. 2-Methylbenzaldehyde + NADP+ + H2O <=> o-Toluate + NADPH + H+ (R05663, EC 1.2.1.28). Catalysed by benzaldehyde dehydrogenase (NAD): SOM08_21600.
  3-Methylbenzaldehyde <=> m-Methylbenzoate. 3-Methylbenzaldehyde + NADP+ + H2O <=> m-Methylbenzoate + NADPH + H+ (R05664, EC 1.2.1.28). Catalysed by benzaldehyde dehydrogenase (NAD): SOM08_21600.
  Acetate <=> Acetyl-CoA. ATP + Acetate + CoA <=> AMP + Diphosphate + Acetyl-CoA (R00235, EC 6.2.1.1). Catalysed by acetyl-CoA synthetase: SOM08_05905, acs (SOM08_11975).
  10-Formyltetrahydrofolate <=> 5,10-Methenyltetrahydrofolate. 5,10-Methenyltetrahydrofolate + H2O <=> 10-Formyltetrahydrofolate + H+ (R01655, EC 3.5.4.9). Catalysed by methylenetetrahydrofolate dehydrogenase (NADP+) / methenyltetrahydrofolate cyclohydrolase: folD (SOM08_13210).
